A KEGG organism pathway
Organism: Enterobacter hormaechei NCTC 9394 (Prokaryotes > Bacteria > Enterobacteria > Enterobacter)
The steps and any description are KEGG's general ones. This genome's genes are matched to them by orthology.

## Reaction sequence 1
Step 1: 3,4-Dihydroxyphenylacetate <=> 2-Hydroxy-5-carboxymethylmuconate semialdehyde. 3,4-Dihydroxyphenylacetate + Oxygen <=> 2-Hydroxy-5-carboxymethylmuconate semialdehyde (R03303, EC 1.13.11.15). Catalysed by 3,4-dihydroxyphenylacetate 2,3-dioxygenase: ENC_44700.
Step 2: 2-Hydroxy-5-carboxymethylmuconate semialdehyde <=> 5-Carboxymethyl-2-hydroxymuconate. 2-Hydroxy-5-carboxymethylmuconate semialdehyde + NAD+ + H2O <=> 5-Carboxymethyl-2-hydroxymuconate + NADH + H+ (R04418, EC 1.2.1.60). Catalysed by 5-carboxymethyl-2-hydroxymuconic-semialdehyde dehydrogenase: ENC_44710.
Step 3: 5-Carboxymethyl-2-hydroxymuconate <=> 5-Carboxy-2-oxohept-3-enedioate (R04379, EC 5.3.3.10). Catalysed by 5-carboxymethyl-2-hydroxymuconate isomerase: ENC_44690.
Step 4: 5-Carboxy-2-oxohept-3-enedioate => 2-Hydroxyhepta-2,4-dienedioate. 5-Carboxy-2-oxohept-3-enedioate <=> 2-Hydroxyhepta-2,4-dienedioate + CO2 (R04380, EC 4.1.1.68). Catalysed by 5-oxopent-3-ene-1,2,5-tricarboxylate decarboxylase / 2-hydroxyhepta-2,4-diene-1,7-dioate isomerase: ENC_44720.
Step 5: 2-Hydroxyhepta-2,4-dienedioate <=> 2-Oxohept-3-enedioate. 2-Oxohept-3-enedioate <=> 2-Hydroxyhepta-2,4-dienedioate (R04134, EC 5.3.3.-). Catalysed by 5-oxopent-3-ene-1,2,5-tricarboxylate decarboxylase / 2-hydroxyhepta-2,4-diene-1,7-dioate isomerase: ENC_44720.

## Further reactions
- L-Tyrosine <=> 3-(4-Hydroxyphenyl)pyruvate. L-Tyrosine + 2-Oxoglutarate <=> 3-(4-Hydroxyphenyl)pyruvate + L-Glutamate (R00734, EC 2.6.1.1, 2.6.1.9). Catalysed by aspartate aminotransferase: ENC_17540; histidinol-phosphate aminotransferase: ENC_41480.
- 4-Hydroxyphenylacetate => 3,4-Dihydroxyphenylacetate. 4-Hydroxyphenylacetate + Oxygen + NADH + H+ <=> 3,4-Dihydroxyphenylacetate + NAD+ + H2O (R02698, EC 1.14.14.9). Catalysed by 4-hydroxyphenylacetate 3-monooxygenase: ENC_44640; flavin reductase (NADH): ENC_44630.
- 2-Hydroxyhepta-2,4-dienedioate => 2,4-Dihydroxyhept-2-enedioate. 2-Hydroxyhepta-2,4-dienedioate + H2O <=> 2,4-Dihydroxyhept-2-enedioate (R06897, EC 4.2.1.-). Catalysed by 2-oxo-hept-3-ene-1,7-dioate hydratase: ENC_44680.
- 2,4-Dihydroxyhept-2-enedioate => Succinate semialdehyde. Succinate semialdehyde + Pyruvate <=> 2,4-Dihydroxyhept-2-enedioate (R01647, EC 4.1.2.52). Catalysed by 4-hydroxy-2-oxoheptanedioate aldolase: ENC_44670.
- Succinate semialdehyde => Succinate. Succinate semialdehyde + NAD+ + H2O <=> Succinate + NADH + H+ (R00713, EC 1.2.1.16). Catalysed by succinate-semialdehyde dehydrogenase / glutarate-semialdehyde dehydrogenase: ENC_34840, ENC_44550.
- Succinate semialdehyde => Succinate. Succinate semialdehyde + NADP+ + H2O <=> Succinate + NADPH + H+ (R00714, EC 1.2.1.16, 1.2.1.79). Catalysed by succinate-semialdehyde dehydrogenase / glutarate-semialdehyde dehydrogenase: ENC_34840, ENC_44550.
- 2-Oxohept-3-enedioate => 2,4-Dihydroxyhept-2-enedioate. 2-Oxohept-3-enedioate + H2O <=> 2,4-Dihydroxyhept-2-enedioate (R04132, EC 4.2.1.-). Catalysed by 2-oxo-hept-3-ene-1,7-dioate hydratase: ENC_44680.
- 3-Hydroxyphenylacetate => 3,4-Dihydroxyphenylacetate. 3-Hydroxyphenylacetate + Oxygen + NADH + H+ <=> 3,4-Dihydroxyphenylacetate + NAD+ + H2O (R03299, EC 1.14.14.9). Catalysed by 4-hydroxyphenylacetate 3-monooxygenase: ENC_44640; flavin reductase (NADH): ENC_44630.
- 3,4-Dihydroxyphenylethyleneglycol <=> 3,4-Dihydroxymandelaldehyde. 3,4-Dihydroxyphenylethyleneglycol + NAD+ <=> 3,4-Dihydroxymandelaldehyde + NADH + H+ (R04880, EC 1.1.1.1). Catalysed by S-(hydroxymethyl)glutathione dehydrogenase / alcohol dehydrogenase: ENC_11200; acetaldehyde dehydrogenase / alcohol dehydrogenase: ENC_07970; alcohol dehydrogenase: ENC_00580.

This pathway is Tyrosine metabolism - Enterobacter hormaechei NCTC 9394.
KEGG pathway eclo00350
Class: Metabolism > Amino acid metabolism

## Modules complete in this genome
- Homoprotocatechuate degradation, homoprotocatechuate => 2-oxohept-3-enedioate (M00533)
